AGORA2 Mycobacterium avium subsp paratuberculosis JQ5: Selenoamino acid metabolism
Organism: Mycobacterium avium subsp paratuberculosis JQ5
3 reactions and 8 genes.
Reactions are grouped by the subsystem they have in other AGORA2 strains.

1. Se-Adenosylselenohomocysteine Hydrolase (SEAHCYSHYD), EC 3.3.1.1
   H2O + Se-Adenosylselenohomocysteine -> Adenosine + Selenohomocysteine  (cytoplasm)
   Genes: WP_003873151.1 or GYW_RS0105430 or WP_003875869.1
   MetaNetX MNXR4794

2. Selanocystathionine Beta-Synthase (SELCYSTS), EC 4.2.1.22
   Selenohomocysteine + L-serine -> H2O + Selenocystathionine  (cytoplasm)
   Genes: WP_003872698.1 or GYW_RS0103160
   MetaNetX MNXR4803

3. selenocysteine synthase (SELCYSS), EC 2.9.1.1
   Selenophosphate + L-Seryl-tRNA(Sec) -> H+ + phosphate + L-Selenocysteinyl-tRNA(Sec)  (cytoplasm)
   Genes: WP_016706133.1 or WP_016706331.1 or WP_003875381.1